dimethyl sulfide biosynthesis from methionine in an organism or community that the file does not name
Subsystem of L_lactis_310 (DriesClose/Validation-PaRMMoSaHN), a genome-scale metabolic model of an organism or community that the file does not name. It holds 4 reactions and 3 genes.

reaction | equation | compartment | EC | gene rule | PMID
L-methionine methanethiol-lyase (deaminating;2-oxobutanoate-forming) | H2O + L-Methionine => NH3 + MTTL + 2-Oxobutyrate | cytosol | 4.4.1.11 | MAHDIM_00730 or MAHDIM_04655 or MAHDIM_11165 | -
Selenomethionine methanethiol-lyase (deaminating) | H2O + Selenomethionine <=> NH3 + 2-Oxobutyrate + Methaneselenol | cytosol | 4.4.1.1, 4.2.1.15 | MAHDIM_00730 or MAHDIM_04655 or MAHDIM_11165 | -
L-methionine methanethiol-lyase | L-Methionine <=> MTTL + 2-Aminobut-2-enoate | cytosol | 4.4.1.11 | MAHDIM_00730 or MAHDIM_04655 or MAHDIM_11165 | -
2-Aminobut-2-enoate aminohydrolase (spontaneous) | H2O + 2-Aminobut-2-enoate => NH3 + 2-Oxobutyrate | cytosol | 4.4.1.1, 4.2.1.15 | MAHDIM_00730 or MAHDIM_04655 or MAHDIM_11165 | -

Genes: MAHDIM_00730, MAHDIM_04655, MAHDIM_11165